Arginine and proline metabolism in Escherichia coli KTE225
Subsystem of AGORA2 Escherichia coli KTE225, a genome-scale metabolic model of Escherichia coli KTE225, version 2.01. It holds 46 reactions and 68 genes.

- 1-Pyrroline-4-hydroxy-2-carboxylate + H2O + H+ ⇌ 2,5-Dioxopentanoate + Ammonium in the cytosol. 1-Pyrroline-4-hydroxy-2-carboxylate aminohydrolase (decyclizing) (EC 3.5.4.22), encoded by A17O_RS15985.
- 5-Deoxyadenosine + H2O → 5-deoxyribose + Adenine in the cytosol. 5-deoxyadenosine nuclosidase, no gene assigned.
- trans-Aconitate + S-Adenosyl-L-methionine → E-3-carboxy-2-pentenedioate 6-methyl ester + S-Adenosyl-L-homocysteine in the cytosol. Trans-aconitate methyltransferase (EC 2.1.1.144), encoded by WP_001286583.1 or A17O_RS10105.
- S-Adenosyl-L-methionine + [Myeline basic protein] L-arginine ⇌ S-Adenosyl-L-homocysteine + H+ + [Myeline basic protein] N(omega)-methyl-L-arginine in the cytosol. S-Adenosyl-L-methionine:[myelin-basic-protein]-arginine N-omega methyltransferase, encoded by WP_000096036.1.
- N(2)-acetyl-L-ornithine + 2-Oxoglutarate ⇌ 2-acetamido-5-oxopentanoate + L-glutamate in the cytosol. acetylornithine transaminase (EC 2.6.1.11), encoded by 1181771.3.735_7.peg.
- ATP + L-glutamate → ADP + L-Glutamate 5-phosphate in the cytosol. glutamate 5-kinase (EC 2.7.2.11), encoded by 1181771.3.1564.peg.
- L-Glutamate 5-phosphate + H+ + NADPH ⇌ L-Glutamate 5-semialdehyde + NADP+ + phosphate in the cytosol. Glutamate-5-semialdehyde dehydrogenase, reversible (EC 1.2.1.41), encoded by 1181771.3.1565.peg.
- N(2)-acetyl-L-ornithine + L-glutamate ⇌ N-acetyl-L-glutamate(2-) + Ornithine in the cytosol. ornithine transacetylase (EC 2.3.1.35), encoded by 1181771.3.734_17.peg.
- N-acetyl-L-glutamate(2-) + ATP → N-acetyl-L-gamma-glutamyl phosphate(3-) + ADP in the cytosol. acetylglutamate kinase (EC 2.7.2.8), encoded by (WP_001309895.1 or A17O_RS20585) or (WP_001309895.1 or A17O_RS20585).
- 4-Aminobutanoate + L-arginine ⇌ 4-Guanidinobutanoate + Ornithine in the cytosol. L-Arginine:glycine amidinotransferase, encoded by A17O_RS20645 or A17O_RS04810 or A17O_RS13770 or A17O_RS18120.
- 4-Guanidinobutanoate + H2O ⇌ 4-Aminobutanoate + Urea in the cytosol. 4-Guanidinobutanoate amidinohydrolase, encoded by A17O_RS16330 or WP_001309292.1.
- S-Adenosyl-L-methionine + H+ → S-Adenosylmethioninamine + CO2 in the cytosol. Adenosylmethionine Decarboxylase (EC 4.1.1.50), encoded by A17O_RS17590.
- Allophanate + H2O + 3 H+ → 2 CO2 + 2 Ammonium in the cytosol. allophanate hydrolase (EC 3.5.1.54), encoded by A17O_RS14370 and A17O_RS14365.
- 4-Guanidinobutanamide + H2O → 4-Guanidinobutanoate + Ammonium in the cytosol. amidase (EC 3.5.1.4), encoded by A17O_RS16990.
- H2O + 2-Phenylacetamide → Ammonium + phenylacetate in the cytosol. amidase (EC 3.5.1.4), encoded by A17O_RS16990.
- Acetamide + H2O → Acetate + Ammonium in the cytosol. amidase (EC 3.5.1.4), encoded by A17O_RS16990.
- Acrylamide + H2O → acrylate + Ammonium in the cytosol. amidase (EC 3.5.1.4), encoded by A17O_RS16990.
- L-arginine + H+ → agmatinium(2+) + CO2 in the cytosol. arginine decarboxylase (EC 4.1.1.19), encoded by A17O_RS19795 or A17O_RS02365 or (WP_001295380.1 or WP_000978649.1).
- agmatinium(2+) + H2O → Putrescine + Urea in the cytosol. agmatinase (EC 3.5.3.11), encoded by WP_000105561.1 or A17O_RS02375.
- Putrescine + Spermidine ⇌ trimethylenediaminium + Homospermidine in the cytosol. Spermidine:putrescine 4-aminobutyltransferase, encoded by A17O_RS20690 or WP_001309892.1.
- 2 Putrescine ⇌ Homospermidine + Ammonium in the cytosol. Putrescine:putrescine 4-aminobutyltransferase (ammonia-forming), encoded by WP_001309892.1 or A17O_RS20690.
- 2-Oxoglutarate + Putrescine → 4-Aminobutanal + L-glutamate in the cytosol. Putrescine Transaminase (EC 2.6.1.29), encoded by WP_001309772.1 or A17O_RS01530.
- L-arginine ⇌ D-arginine in the cytosol. Arginine racemase, encoded by A17O_RS05280 or A17O_RS21140.
- L-arginine + Succinyl-CoA → CoA + H+ + N2-Succinyl-L-arginine in the cytosol. Arginine succinyltransferase (EC 2.3.1.109), encoded by WP_000989429.1 or A17O_RS08900.
- 2 H2O + 2 H+ + N2-Succinyl-L-arginine → CO2 + 2 Ammonium + N2-Succinyl-L-ornithine in the cytosol. Succinylarginine dihydrolase (EC 2.6.1.69), encoded by A17O_RS08910 or WP_000994992.1.
- 2-Oxoglutarate + N2-Succinyl-L-ornithine → L-glutamate + N2-Succinyl-L-glutamate 5-semialdehyde in the cytosol. Succinylornithine transaminase (EC 2.6.1.81), encoded by A17O_RS08895.
- H2O + NAD+ + N2-Succinyl-L-glutamate 5-semialdehyde → 2 H+ + NADH + N2-Succinyl-L-glutamate in the cytosol. Succinylglutamic semialdehyde dehydrogenase (EC 1.2.1.71), encoded by A17O_RS08905.
- H2O + N2-Succinyl-L-glutamate → L-glutamate + Succinate in the cytosol. Succinylglutamate desuccinylase (EC 3.5.1.96), encoded by (A17O_RS08915 or WP_000368473.1) or (WP_000368473.1 or A17O_RS08915).
- ATP + CO2 + Ammonium → ADP + Carbamoyl phosphate + 2 H+ in the cytosol. Carbamate kinase, encoded by WP_000661629.1 or A17O_RS16410 or WP_000855391.1 or A17O_RS15445.
- N(2)-acetyl-L-ornithine + Carbamoyl phosphate → N-Acetyl-L-citrulline + phosphate in the cytosol. N-acetylornithine carbamoyltransferase (EC 2.1.3.9), encoded by WP_000087308.1 or A17O_RS04805 or A17O_RS02385 or WP_000098614.1.
- creatinine + H2O + H+ ⇌ N-Methylhydantoin + Ammonium in the cytosol. Creatinine iminohydrolase, encoded by WP_001176295.1 or A17O_RS11085.
- 2-Oxoglutarate + erythro-4-hydroxy-L-glutamate(1-) → 4-hydroxy-2-oxoglutarate(2-) + L-glutamate in the cytosol. L-Erythro-4-Hydroxyglutamate:2-Oxoglutarate Aminotransferase (EC 2.6.1.1), encoded by WP_000462687.1 or A17O_RS13240.
- 4-hydroxy-2-oxoglutarate(2-) ⇌ glyoxylate + Pyruvate in the cytosol. 2-dehydro-3-deoxy-phosphogluconate aldolase (EC 4.1.2.14), encoded by (A17O_RS08390 and A17O_RS08390) or A17O_RS08390.
- gamma-glutamyl-gamma-butyraldehyde + H2O + NADP+ ⇌ gamma-glutamyl-gamma aminobutyric acid + 2 H+ + NADPH in the cytosol. gamma-glutamyl-gamma aminobutyric acid dehydrogenase (EC 1.2.1.-), encoded by A17O_RS10965 or (WP_000799946.1 or WP_001289182.1 or A17O_RS23405).
- gamma-glutamyl-gamma-butyraldehyde + H2O + NAD+ ⇌ gamma-glutamyl-gamma aminobutyric acid + 2 H+ + NADH in the cytosol. Gamma-glutamyl-gamma aminobutyric acid dehydrogenase, NAD (EC 1.2.1.-), encoded by A17O_RS10965 or (A17O_RS23405 or WP_000799946.1 or WP_001289182.1).
- 5-Methylthioadenosine + H2O → 5-Methylthio-D-ribose + Adenine in the cytosol. methylthioadenosine nucleosidase (EC 3.2.2.16), encoded by A17O_RS17400 and A17O_RS17400.
- 5-Methylthio-D-ribose + ATP → 5-Methylthio-5-deoxy-D-ribose 1-phosphate + ADP + H+ in the cytosol. 5-methylthioribose kinase (EC 2.7.1.100), encoded by A17O_RS18825 or WP_000132327.1.
- 5-Methylthio-5-deoxy-D-ribose 1-phosphate ⇌ 5-Methylthio-5-deoxy-D-ribulose 1-phosphate in the cytosol. 5-Methylthioribose-1-Phosphate Isomerase (EC 5.3.1.23), encoded by A17O_RS18820 or WP_001022014.1.
- NADP+ + L-proline ⇌ 1-Pyrroline-5-carboxylate + 2 H+ + NADPH in the cytosol. L-ProlineNADP+ 5-oxidoreductase (EC 1.5.1.2), encoded by A17O_RS16125 or WP_001304841.1.
- NAD+ + L-proline → 1-Pyrroline-5-carboxylate + 2 H+ + NADH in the cytosol. L-ProlineNAD+ 5-Oxidoreductase (EC 1.5.1.2, 1.5.99.8), encoded by WP_001304841.1 or A17O_RS16125.
- FAD + L-proline → 1-Pyrroline-5-carboxylate + FADH2 + H+ in the cytosol. Proline Dehydrogenase (EC 1.5.-.-, 1.5.99.8), encoded by A17O_RS12880.
- trans-4-hydroxy-L-proline + FAD ⇌ L-1-Pyrroline-3-hydroxy-5-carboxylate + FADH2 + H+ in the cytosol. Proline dehydrogenase (trans-4-Hydroxy-L-proline) (EC 1.5.99.8), encoded by A17O_RS12880.
- Glutathionylspermidine + H2O → Reduced glutathione + Spermidine in the cytosol. Glutathionylspermidine amidase (EC 3.5.1.78), encoded by A17O_RS01945.
- ATP + Reduced glutathione + Spermidine → ADP + Glutathionylspermidine + H+ + phosphate in the cytosol. Glutathionylspermidine synthetase (EC 6.3.1.8), encoded by A17O_RS01945.
- Acetyl-CoA + Spermidine → N(1)-acetylspermidinium(2+) + CoA + H+ in the cytosol. Spermidine acetyltransferase (EC 2.3.1.57), encoded by A17O_RS09720 or WP_001138584.1.
- Acetyl-CoA + Spermidine → CoA + H+ + N(8)-acetylspermidinium(2+) in the cytosol. Spermidine acetyltransferase (N8) (EC 2.3.1.57, 2.6.1.29), encoded by A17O_RS09720 or WP_001138584.1.